# Phosphatidylethanolamine Biosynthesis PE(22:2(13Z,16Z)/20:3(8Z,11Z,14Z)) (SMP0015709, PW016581)

Organism: Homo sapiens
Category: Metabolite Pathway / Metabolic

## Reactions and transport
1. Ethanolamine + Adenosine triphosphate => Adenosine diphosphate + Hydrogen Ion + O-Phosphoethanolamine; enzyme: Choline kinase alpha (CHKA); EC 2.7.1.82
2. Cytidine triphosphate + O-Phosphoethanolamine => CDP-Ethanolamine + Pyrophosphate; enzyme: Ethanolamine-phosphate cytidylyltransferase (PCYT2); EC 2.7.7.14
3. CDP-Ethanolamine + DG(22:2(13Z,16Z)/20:3(8Z,11Z,14Z)/0:0) => Cytidine monophosphate + PE(22:2(13Z,16Z)/20:3(8Z,11Z,14Z)); enzyme: Choline/ethanolaminephosphotransferase 1 (CEPT1)
4. PC(22:2(13Z,16Z)/20:3(8Z,11Z,14Z)) + L-Serine => Choline + PS(22:2(13Z,16Z)/20:3(8Z,11Z,14Z)); enzyme: Phosphatidylserine synthase 1 (PTDSS1); EC 2.7.8.-
5. PS(22:2(13Z,16Z)/20:3(8Z,11Z,14Z)) => PE(22:2(13Z,16Z)/20:3(8Z,11Z,14Z)) + Carbon dioxide; enzyme: Phosphatidylserine decarboxylase proenzyme (PISD)

## Linked pathways
Phosphatidylcholine Biosynthesis via PC(22:2(13Z,16Z)/20:3(8Z,11Z,14Z))

## Proteins
Phosphatidylserine synthase 1 (PTDSS1, P48651); Phosphatidylserine decarboxylase proenzyme (PISD, Q9UG56); Ethanolamine-phosphate cytidylyltransferase (PCYT2, Q99447); Choline/ethanolaminephosphotransferase 1 (CEPT1, Q9Y6K0); Choline kinase alpha (CHKA, P35790)

## Metabolites
Adenosine diphosphate; Adenosine triphosphate; CDP-Ethanolamine; Carbon dioxide; Choline; Cytidine monophosphate; Cytidine triphosphate; DG(22:2(13Z,16Z)/20:3(8Z,11Z,14Z)/0:0); Ethanolamine; Hydrogen Ion; L-Serine; O-Phosphoethanolamine; PC(22:2(13Z,16Z)/20:3(8Z,11Z,14Z)); PE(22:2(13Z,16Z)/20:3(8Z,11Z,14Z)); PS(22:2(13Z,16Z)/20:3(8Z,11Z,14Z)); Pyrophosphate

## Description
Phosphatidylethanolamines (PE) are a class of phospholipids that incorporate a phosphoric acid headgroup into a diacylglycerol backbone. They are the second most abundant phospholipid in eukaryotic cell membranes, and contrary to phosphatidylcholine, it is concentrated with phosphatidylserine in the cell membrane's inner leaflet. In Homo sapiens, there exist two phosphatidylethanolamine biosynthesis pathways. In the visualization, all enzymes that are dark green in colour are membrane-localized. The first pathway synthesizes phosphatidylethanolamine from ethanolamine via the Kennedy pathway. First, the cytosol-localized enzyme choline/ethanolamine kinase catalyzes the conversion of choline into phosphocholine. Second, choline-phosphate cytidylyltransferase, localized to the endoplasmic reticulum membrane, catalyzes the conversion of phosphocholine to CDP-choline. Last, choline/ethanolaminephosphotransferase catalyzes phosphatidylcholine biosynthesis from CDP-choline. It requires either magnesium or manganese ions as cofactors. Phosphatidylethanolamine is also synthesized from phosphatidylserine at the mitochondrial inner membrane by phosphatidylserine decarboxylase. Phosphatidylserine, itself, is synthesized using a base-exchange reaction with phosphatidylcholine. This reaction is catalyzed by phosphatidylserine synthase which is located in the endoplasmic reticulum membrane.

## References
PMID 22791820, PMID 10893425, PMID 19915674, PMID 1618328, PMID 16554811, PMID 15489334, PMID 9083101, PMID 14702039